sulfolipid synthesis, prokaryotic pathway in an organism or community that the file does not name
Subsystem of Model Exported from COBRA Toolbox (emilpaulitz/PCM), a genome-scale metabolic model of an organism or community that the file does not name. It holds 3 reactions and 4 genes.

- UDP-6-sulfoquinovose [chloroplast] + [GL0201] DG(18:1(9Z)/16:0), prokaryotic [chloroplastMembrane] => Uridine diphosphate [chloroplast] + H+, proton [chloroplast] + [GL0501] SQDG(18:1(9Z)/16:0), prokaryotic [chloroplastMembrane]. sulfoquinovosyl transferase (EC 2.4.1.-), encoded by ATSus_1_5G10210.
- O2, oxygen [chloroplast] + 2 H+, proton [chloroplast] + 2 Reduced ferredoxin [chloroplast] + [GL0501] SQDG(18:1(9Z)/16:0), prokaryotic [chloroplastMembrane] => 2 H2O, water [chloroplast] + 2 Oxidized ferredoxin [chloroplast] + [GL0501] SQDG(18:2(9Z,12Z)/16:0), prokaryotic [chloroplastMembrane]. omega-6 fatty acid desaturase, chloroplastic (EC 1.14.19.23), encoded by ATSus_1_4G38200.
- O2, oxygen [chloroplast] + 2 H+, proton [chloroplast] + 2 Reduced ferredoxin [chloroplast] + [GL0501] SQDG(18:2(9Z,12Z)/16:0), prokaryotic [chloroplastMembrane] => 2 H2O, water [chloroplast] + 2 Oxidized ferredoxin [chloroplast] + [GL0501] SQDG(18:3(9Z,12Z,15Z)/16:0), prokaryotic [chloroplastMembrane]. sn-2 acyl-lipid omega-3 desaturase, chloroplastic (EC 1.14.19.35), encoded by ATSus_1_3G20060 or ATSus_1_5G14330. PMID 15545277.